# Biosynthesis of various siderophores - Pseudomonas sp. Stari2
KEGG pathway psdt00975
Organism: Pseudomonas sp. Stari2 (Prokaryotes > Bacteria > other Gammaproteobacteria > Pseudomonas)
Derived from the reference map by orthology, which does not show that the pathway is active here.
Only part of this genome's gene assignments is listed here.
Class: Metabolism > Biosynthesis of other secondary metabolites

Reactions:
* Links L-Aspartate 4-semialdehyde and L-2,4-Diaminobutanoate. L-Glutamate + L-Aspartate 4-semialdehyde <=> 2-Oxoglutarate + L-2,4-Diaminobutanoate (R06977, EC 2.6.1.76). Catalysed by diaminobutyrate-2-oxoglutarate transaminase: NH234_20880.
